Organism: Homo sapiens
Category: Metabolic

Summary
A triglyceride (TG, triacylglycerol, TAG, or triacylglyceride) is an ester derived from glycerol and three fatty acids. Triglycerides are the main constituents of body fat in humans and other animals, as well as vegetable fat. They are also present in the blood to enable the bidirectional transference of adipose fat and blood glucose from the liver, and are a major component of human skin oils. (Wikipedia) De novo biosynthesis of triglycerides is also known as the phosphatidic acid pathway, and it is mainly associated with the liver and adipose tissue. All membrane-localized enzymes are coloured dark green in the image. First, dihydroxyacetone phosphate (or glycerone phosphate) from glycolysis is used by the cytosolic enzyme glycerol-3-phosphate dehydrogenase [NAD(+)] to synthesize sn-glycerol 3-phosphate. Second, the mitochondrial outer membrane enzyme glycerol-3-phosphate acyltransferase esterifies an acyl-group to the sn-1 position of sn-glycerol 3-phosphate to form 1-acyl-sn-glycerol 3-phosphate (lysophosphatidic acid or LPA). The next three steps are localized to the endoplasmic reticulum membrane. The enzyme 1-acyl-sn-glycerol-3-phosphate acyltransferase converts LPA into phosphatidic acid (1,2-diacyl-sn-glycerol 3-phosphate) by esterifying an acyl-group to the sn-2 position of the glycerol backbone. Next, magnesium-dependent phosphatidate phosphatase catalyzes the conversion of phosphatidic acid into diacylglycerol. Last, the enzyme diacylglycerol O-acyltransferase synthesizes triacylglycerol from diacylglycerol and a fatty acyl-CoA.

Steps
1. NADH + Dihydroxyacetone phosphate + Hydrogen Ion => NAD + Glycerol 3-phosphate; catalysed by Glycerol-3-phosphate dehydrogenase [NAD(+)], cytoplasmic (GPD1)
2. Eicosanoyl-CoA + Glycerol 3-phosphate => Coenzyme A + LPA(20:0/0:0); catalysed by Glycerol-3-phosphate acyltransferase 1, mitochondrial (GPAM)
3. Isotetracosanoyl-CoA + LPA(20:0/0:0) => Coenzyme A + PA(20:0/i-24:0); catalysed by 1-acyl-sn-glycerol-3-phosphate acyltransferase alpha (AGPAT1)
4. Water + PA(20:0/i-24:0) => DG(20:0/i-24:0/0:0) + Phosphate; catalysed by Phosphatidate phosphatase LPIN1 (LPIN1)
5. DG(20:0/i-24:0/0:0) + Anteisoheneicosanoyl-CoA => Coenzyme A + TG(20:0/i-24:0/a-21:0); catalysed by Diacylglycerol O-acyltransferase 1 (DGAT1)

Linked pathways
Glycolysis via Dihydroxyacetone phosphate

Proteins
Glycerol-3-phosphate acyltransferase 1, mitochondrial (GPAM, Q9HCL2); Glycerol-3-phosphate dehydrogenase [NAD(+)], cytoplasmic (GPD1, P21695); 1-acyl-sn-glycerol-3-phosphate acyltransferase alpha (AGPAT1, Q99943); Diacylglycerol O-acyltransferase 1 (DGAT1, O75907); Phosphatidate phosphatase LPIN1 (LPIN1, Q14693)

Metabolites
Anteisoheneicosanoyl-CoA; Coenzyme A; DG(20:0/i-24:0/0:0); Dihydroxyacetone phosphate; Eicosanoyl-CoA; Glycerol 3-phosphate; Hydrogen Ion; Isotetracosanoyl-CoA; LPA(20:0/0:0); NAD; NADH; PA(20:0/i-24:0); Phosphate; TG(20:0/i-24:0/a-21:0); Water

References
PMID 18238778, PMID 21873652, PMID 16214399, PMID 8944226, PMID 24549054, PMID 7772607, PMID 14702039, PMID 17974005

Pathway: De Novo Triacylglycerol Biosynthesis TG(20:0/i-24:0/a-21:0) (SMP0034404, PW035306)